One subsystem of SRR9220107.asm1 (Gibbons-Lab/2021_microbiome_course_data), a genome-scale metabolic model of an organism or community that the file does not name: 3 reactions and 4 genes.
The model file names no subsystems; reactions are grouped by the subsystem or pathway that their identifiers have in BiGG, VMH, KEGG or MetaCyc, so a group may be only a fragment of its pathway.

- 2 Reduced glutathione + Hydrogen peroxide => Oxidized glutathione + 2 H2O in the extracellular space. Glutathione peroxidase (EC 1.11.1.9), encoded by k141_48_19.
- 2 Reduced glutathione + Hydrogen peroxide => Oxidized glutathione + 2 H2O in the cytosol. Glutathione peridoxase (EC 1.11.1.9), encoded by k141_165_22 or k141_214_41 or k141_48_19.
- Reduced glutathione + H2O => Cys Gly + L-Glutamate in the cytosol. Glutathione hydralase (periplasmic) (EC 3.4.19.13), encoded by k141_152_105.

Genes: k141_48_19, k141_165_22, k141_214_41, k141_152_105

Subsystem: Glutathione metabolism